One subsystem of MegaModel for ASV10516 from 3 GCFs (ModelSEED/ProjectNotebooks), a genome-scale metabolic model of an organism or community that the file does not name: 65 reactions and 68 genes.
The model file names no subsystems; reactions are grouped by the subsystem or pathway that their identifiers have in BiGG, VMH, KEGG or MetaCyc, so a group may be only a fragment of its pathway.

- N-acetyl-D-glucosamine [extracellular space] + Phosphoenolpyruvate [cytosol] => N-acetyl-D-glucosamine 6-phosphate(2-) [cytosol] + Pyruvate [cytosol]. N-Acetyl-D-glucosamine transport via PEP:Pyr PTS (EC 2.7.1.69), encoded by CVAR_RS08450 and unknown genes.
- Adenosylcobalamin [extracellular space] + ATP [cytosol] + Water [cytosol] => Adenosylcobalamin [cytosol] + ADP [cytosol] + proton [cytosol] + hydrogenphosphate [cytosol]. Adenosylcobalamin transport via ABC system, encoded by unknown genes and CVAR_RS12685.
- Arbutin [extracellular space] + Phosphoenolpyruvate [cytosol] => Arbutin 6-phosphate [cytosol] + Pyruvate [cytosol]. arbutin transport via PEP:Pyr PTS, encoded by CVAR_RS06565 and CVAR_RS06565 and unknown gene and CVAR_RS06565 and CVAR_RS08450.
- L-asparagine [extracellular space] + proton [extracellular space] <=> L-asparagine [cytosol] + proton [cytosol]. L-asparagine reversible transport via proton symport, no gene assigned.
- Cob(II)alamin [extracellular space] + ATP [cytosol] + Water [cytosol] => Cob(II)alamin [cytosol] + ADP [cytosol] + proton [cytosol] + hydrogenphosphate [cytosol]. Cob(II)alamin transport via ABC system, encoded by unknown genes and CVAR_RS12685.
- Cadmium [cytosol] + ATP [cytosol] + Water [cytosol] => Cadmium [extracellular space] + ADP [cytosol] + proton [cytosol] + hydrogenphosphate [cytosol]. cadmium transport out via ABC system (EC 3.6.3.3, 3.6.3.46), encoded by CVAR_RS01895 or CVAR_RS15615 or CVAR_RS15230 or CVAR_RS15010 or CVAR_RS12655.
- Co2+ [cytosol] <=> Co2+ [extracellular space]. cobalt transport in/out via permease (no H+), encoded by CVAR_RS09740.
- cytosine [extracellular space] + proton [extracellular space] => cytosine [cytosol] + proton [cytosol]. cytosine transport in via proton symport, encoded by CVAR_RS15425.
- D-alanine [extracellular space] + proton [extracellular space] <=> D-alanine [cytosol] + proton [cytosol]. D-Alanine Transport via Proton Symport, no gene assigned.
- ATP [cytosol] + Fe2+ [extracellular space] + Water [cytosol] => ADP [cytosol] + Fe2+ [cytosol] + proton [cytosol] + hydrogenphosphate [cytosol]. iron (II) transport via ABC system, no gene assigned.
- ATP [cytosol] + Fe3+ [extracellular space] + Water [cytosol] => Fe3+ [cytosol] + ADP [cytosol] + proton [cytosol] + hydrogenphosphate [cytosol]. iron (III) transport via ABC system (EC 3.6.3.30), no gene assigned.
- ATP [cytosol] + Ferrichrome [extracellular space] + Water [cytosol] => Ferrichrome [cytosol] + ADP [cytosol] + proton [cytosol] + hydrogenphosphate [cytosol]. Ferrichrome transport via ABC module, encoded by CVAR_RS01990 and CVAR_RS01980 and CVAR_RS01985 and unknown gene.
- Folate [extracellular space] + proton [extracellular space] <=> Folate [cytosol] + proton [cytosol]. Folate Transport via Proton Symport, no gene assigned.
- D-Fructose [extracellular space] + Phosphoenolpyruvate [cytosol] => D-Fructose 1-phosphate [cytosol] + Pyruvate [cytosol]. D-fructose transport via PEP:Pyr PTS, encoded by CVAR_RS08450 and CVAR_RS11060 and unknown gene and CVAR_RS11060 and CVAR_RS11060.
- galactitol [extracellular space] + Phosphoenolpyruvate [cytosol] => Galactitol 1-phosphate [cytosol] + Pyruvate [cytosol]. Galactitol transport via PEP:Pyr PTS, encoded by unknown genes and CVAR_RS08450.
- D-Glucosamine [extracellular space] + Phosphoenolpyruvate [cytosol] => D-Glucosamine 6-phosphate [cytosol] + Pyruvate [cytosol]. D-glucosamine transport via PEP:Pyr PTS, encoded by CVAR_RS08450 and unknown gene.
- D-glucose [extracellular space] + Phosphoenolpyruvate [cytosol] => D-Glucose 6-phosphate [cytosol] + Pyruvate [cytosol]. D-glucose transport via PEP:Pyr PTS, encoded by unknown genes and CVAR_RS08450.
- ATP [cytosol] + L-glutamine [extracellular space] + Water [cytosol] => ADP [cytosol] + L-glutamine [cytosol] + proton [cytosol] + hydrogenphosphate [cytosol]. L-glutamine transport via ABC system (EC 3.6.3.21), encoded by CVAR_RS02425 and unknown genes.
- L-glutamate [extracellular space] + proton [extracellular space] <=> L-glutamate [cytosol] + proton [cytosol]. L-glutamate transport via proton symport, reversible, encoded by CVAR_RS00815.
- ATP [cytosol] + glycine betaine [extracellular space] + Water [cytosol] => ADP [cytosol] + glycine betaine [cytosol] + proton [cytosol] + hydrogenphosphate [cytosol]. Glycine betaine transport via ABC system, encoded by CVAR_RS01570.
- ATP [cytosol] + Gly-Cys [extracellular space] + Water [cytosol] => ADP [cytosol] + Gly-Cys [cytosol] + proton [cytosol] + hydrogenphosphate [cytosol]. Gly-Cys ABC transporter, encoded by CVAR_RS11020 or CVAR_RS11025 or CVAR_RS02970 or CVAR_RS11015 or CVAR_RS00120.
- ATP [cytosol] + Glycyl-L-tyrosine [extracellular space] + Water [cytosol] => ADP [cytosol] + Glycyl-L-tyrosine [cytosol] + proton [cytosol] + hydrogenphosphate [cytosol]. Glycyl-L-tyrosine transport via ABC system, encoded by CVAR_RS11020 or CVAR_RS11025 or CVAR_RS02970 or CVAR_RS00120 or CVAR_RS11015.
- ATP [cytosol] + Water [cytosol] + Protoheme [extracellular space] => ADP [cytosol] + proton [cytosol] + Protoheme [cytosol] + hydrogenphosphate [cytosol]. Heme transport via ABC system (EC 3.6.3.41), no gene assigned.
- ATP [cytosol] + Water [cytosol] + hexanesulfonate [extracellular space] => ADP [cytosol] + proton [cytosol] + hexanesulfonate [cytosol] + hydrogenphosphate [cytosol]. hexanesulfonate transport via ABC system, encoded by CVAR_RS08760 and unknown gene and CVAR_RS13980.
- L-cysteate(1-) [extracellular space] + ATP [cytosol] + Water [cytosol] => L-cysteate(1-) [cytosol] + ADP [cytosol] + proton [cytosol] + hydrogenphosphate [cytosol]. L-cysteate transport via ABC system, encoded by unknown gene and CVAR_RS13980 and CVAR_RS08760.
- ATP [cytosol] + Water [cytosol] + Maltohexaose [extracellular space] => Maltohexaose [cytosol] + ADP [cytosol] + proton [cytosol] + hydrogenphosphate [cytosol]. maltohexaose transport via ABC system, encoded by CVAR_RS11465 or CVAR_RS11470 or CVAR_RS11455 or CVAR_RS11460.
- ATP [cytosol] + Water [cytosol] + maltotriose [extracellular space] => maltotriose [cytosol] + ADP [cytosol] + proton [cytosol] + hydrogenphosphate [cytosol]. Maltotriose transport via ABC system (EC 3.6.3), encoded by CVAR_RS11470 and CVAR_RS11455 and CVAR_RS11465 and CVAR_RS11460.
- ATP [cytosol] + Water [cytosol] + Maltose [extracellular space] => ADP [cytosol] + proton [cytosol] + Maltose [cytosol] + hydrogenphosphate [cytosol]. maltose transport via ABC system (EC 3.6.3.19), encoded by CVAR_RS11455 or (CVAR_RS11460 and CVAR_RS11465 and CVAR_RS11470).
- Maltose [extracellular space] + Phosphoenolpyruvate [cytosol] => Maltose 6-phosphate [cytosol] + Pyruvate [cytosol]. maltose transport via PEP:Pyr PTS, encoded by unknown genes and CVAR_RS08450.
- proton [extracellular space] + L-malate [extracellular space] <=> proton [cytosol] + L-malate [cytosol]. L-malate reversible transport via proton symport, no gene assigned.
- D-Mannose [extracellular space] + Phosphoenolpyruvate [cytosol] => D-Mannose 6-phosphate [cytosol] + Pyruvate [cytosol]. D-mannose transport via PEP:Pyr PTS, encoded by CVAR_RS08450 and unknown genes.
- ATP [cytosol] + Water [cytosol] + D-Methionine [extracellular space] => D-Methionine [cytosol] + ADP [cytosol] + proton [cytosol] + hydrogenphosphate [cytosol]. D-methionine transport via ABC system, encoded by (CVAR_RS05310 or CVAR_RS11855) and unknown gene and CVAR_RS11865.
- ATP [cytosol] + Water [cytosol] + L-Methionine Sulfoxide [extracellular space] => L-Methionine Sulfoxide [cytosol] + ADP [cytosol] + proton [cytosol] + hydrogenphosphate [cytosol]. L-methionine S-oxide transport via ABC system, encoded by CVAR_RS11865 and unknown gene and (CVAR_RS11855 or CVAR_RS05310).
- ATP [cytosol] + Water [cytosol] + L-methionine-R-sulfoxide [extracellular space] => L-methionine-R-sulfoxide [cytosol] + ADP [cytosol] + proton [cytosol] + hydrogenphosphate [cytosol]. L-methionine R-oxide transport via ABC system, encoded by CVAR_RS11865 and unknown gene and (CVAR_RS11855 or CVAR_RS05310).
- ATP [cytosol] + Water [cytosol] + L-methionine [extracellular space] => ADP [cytosol] + proton [cytosol] + L-methionine [cytosol] + hydrogenphosphate [cytosol]. L-methionine transport via ABC system, encoded by CVAR_RS11865 and unknown gene and (CVAR_RS05310 or CVAR_RS11855).
- D-Mannitol [extracellular space] + Phosphoenolpyruvate [cytosol] => D-Mannitol 1-phosphate [cytosol] + Pyruvate [cytosol]. mannitol transport via PEP:Pyr PTS, encoded by unknown genes and CVAR_RS08450.
- ATP [cytosol] + Water [cytosol] + Mn2+ [extracellular space] => Mn2+ [cytosol] + ADP [cytosol] + proton [cytosol] + hydrogenphosphate [cytosol]. manganese transport via ABC system (EC 3.6.3.35), encoded by CVAR_RS10535 and CVAR_RS10540 and unknown gene and CVAR_RS10530.
- proton [extracellular space] + Mn2+ [extracellular space] => proton [cytosol] + Mn2+ [cytosol]. manganese transport in via proton symport, encoded by CVAR_RS12750.
- ATP [cytosol] + Water [cytosol] + 3-(n-Morpholino)Propanesulfonic Acid [extracellular space] => 3-(n-Morpholino)Propanesulfonic Acid [cytosol] + ADP [cytosol] + proton [cytosol] + hydrogenphosphate [cytosol]. MOPS transport via ABC system, encoded by CVAR_RS13980 and unknown gene and CVAR_RS08760.
- ATP [cytosol] + Water [cytosol] + methanesulfonate [extracellular space] => ADP [cytosol] + proton [cytosol] + methanesulfonate [cytosol] + hydrogenphosphate [cytosol]. methanesulfonate transport via ABC system (periplasm), encoded by CVAR_RS08760 and unknown gene and CVAR_RS13980.
- proton [extracellular space] + Nitrite [extracellular space] <=> Nitrite [cytosol] + proton [cytosol]. nitrite transport in via proton symport, reversible, encoded by CVAR_RS12255 or CVAR_RS12300.
- proton [extracellular space] + Nitrate [extracellular space] => proton [cytosol] + Nitrate [cytosol]. nitrate transport in via proton symport, encoded by CVAR_RS12300.
- proton [extracellular space] + L-phenylalanine [extracellular space] <=> proton [cytosol] + L-phenylalanine [cytosol]. L-phenylalanine reversible transport via proton symport, encoded by (CVAR_RS15340 or CVAR_RS05095) and unknown gene.
- ATP [cytosol] + Water [cytosol] + hydrogenphosphate [extracellular space] => ADP [cytosol] + proton [cytosol] + 2 hydrogenphosphate [cytosol]. phosphate transport via ABC system (EC 3.6.3.27), encoded by CVAR_RS03080 and CVAR_RS03070 and CVAR_RS03075 and CVAR_RS03065.
- ATP [cytosol] + Water [cytosol] + L-proline [extracellular space] => ADP [cytosol] + proton [cytosol] + hydrogenphosphate [cytosol] + L-proline [cytosol]. L-proline transport via ABC system, encoded by CVAR_RS01570.
- ATP [cytosol] + Water [cytosol] + Putrescine [extracellular space] => Putrescine [cytosol] + ADP [cytosol] + proton [cytosol] + hydrogenphosphate [cytosol]. Putrescine-ABC transport (EC 3.6.3.31), encoded by unknown gene and CVAR_RS13895 and CVAR_RS13910 and CVAR_RS13905 and unknown gene and CVAR_RS13900 and unknown gene.
- Phosphoenolpyruvate [cytosol] + Salicin [extracellular space] => Salicin 6-phosphate [cytosol] + Pyruvate [cytosol]. salicin transport via PEP:Pyr PTS, encoded by unknown gene and CVAR_RS06565 and CVAR_RS08450 and CVAR_RS06565 and CVAR_RS06565.
- proton [extracellular space] + L-serine [extracellular space] <=> proton [cytosol] + L-serine [cytosol]. L-serine reversible transport via proton symport, no gene assigned.
- proton [extracellular space] + sulfate [extracellular space] <=> proton [cytosol] + sulfate [cytosol]. sulfate transport in via proton symport, encoded by CVAR_RS01970.
- ATP [cytosol] + Water [cytosol] + Spermidine [extracellular space] => Spermidine [cytosol] + ADP [cytosol] + proton [cytosol] + hydrogenphosphate [cytosol]. spermidine transport via ABC system (EC 3.6.3.31), encoded by unknown genes and CVAR_RS13900 and CVAR_RS13905 and CVAR_RS13895 and CVAR_RS13910 and unknown gene.
- Phosphoenolpyruvate [cytosol] + Sucrose [extracellular space] => Sucrose 6-phosphate [cytosol] + Pyruvate [cytosol]. sucrose transport via PEP:Pyr PTS (EC 2.7.1.69), encoded by unknown gene and CVAR_RS08450 and unknown genes.
- ATP [cytosol] + Water [cytosol] + sulfate [extracellular space] => ADP [cytosol] + proton [cytosol] + hydrogenphosphate [cytosol] + sulfate [cytosol]. sulfate transport via ABC system (EC 3.6.3.25), encoded by CVAR_RS02405 or (CVAR_RS11765 and CVAR_RS11760 and CVAR_RS11775 and CVAR_RS11770).
- ATP [cytosol] + Water [cytosol] + Taurine [extracellular space] => ADP [cytosol] + proton [cytosol] + hydrogenphosphate [cytosol] + Taurine [cytosol]. taurine transport via ABC system (EC 3.6.3.36), encoded by (CVAR_RS08760 and unknown gene and CVAR_RS13980) or CVAR_RS08755 or CVAR_RS00050.
- Phosphoenolpyruvate [cytosol] + Trehalose [extracellular space] => Pyruvate [cytosol] + alpha,alpha-Trehalose 6-phosphate [cytosol]. trehalose transport via PEP:Pyr PTS (EC 2.7.1.69), encoded by CVAR_RS08450 and unknown genes.
- proton [extracellular space] + L-tryptophan [extracellular space] <=> proton [cytosol] + L-tryptophan [cytosol]. L-tryptophan reversible transport via proton symport, encoded by CVAR_RS15340 or CVAR_RS05095.
- ATP [cytosol] + Water [cytosol] + thiosulfate(2-) [extracellular space] => ADP [cytosol] + proton [cytosol] + hydrogenphosphate [cytosol] + thiosulfate(2-) [cytosol]. thiosulfate transport via ABC system (EC 3.6.3.25), encoded by CVAR_RS11775 or CVAR_RS11760.
- proton [extracellular space] + L-tyrosine [extracellular space] <=> proton [cytosol] + L-tyrosine [cytosol]. L-tyrosine reversible transport via proton symport, encoded by CVAR_RS15340 or CVAR_RS05095.
- proton [extracellular space] + uracil [extracellular space] => proton [cytosol] + uracil [cytosol]. uracil transport in via proton symport, encoded by CVAR_RS15425 or CVAR_RS08465.
- proton [extracellular space] + Xanthine [extracellular space] => proton [cytosol] + Xanthine [cytosol]. xanthine transport in via proton symport, encoded by CVAR_RS13735 or CVAR_RS13870 or CVAR_RS04820.
- Cu2+ [extracellular space] + ATP [cytosol] + Water [cytosol] => Cu2+ [cytosol] + ADP [cytosol] + proton [cytosol] + hydrogenphosphate [cytosol]. Copper transport via ABC system (EC 3.6.3.4), encoded by CVAR_RS15230 or CVAR_RS15615 or CVAR_RS01895 or CVAR_RS14210 or CVAR_RS12655 or CVAR_RS15010.
- ATP [cytosol] + Cu2+ [cytosol] + Water [cytosol] => ADP [cytosol] + Cu2+ [extracellular space] + proton [cytosol] + hydrogenphosphate [cytosol]. Copper export via ATPase (EC 3.6.3, 3.6.3.4), encoded by CVAR_RS12655 or CVAR_RS15010 or CVAR_RS15615 or CVAR_RS01895 or CVAR_RS15230 or CVAR_RS14210.
- ATP [cytosol] + Water [cytosol] + magnesium [extracellular space] => magnesium [cytosol] + ADP [cytosol] + proton [cytosol] + hydrogenphosphate [cytosol]. magnesium transport via ABC system (EC 3.6.3.2), no gene assigned.
- magnesium [cytosol] <=> magnesium [extracellular space]. magnesium transport in/out via permease (no H+), encoded by CVAR_RS09740.
- Zinc [cytosol] + proton [extracellular space] + potassium [extracellular space] <=> proton [cytosol] + potassium [cytosol] + Zinc [extracellular space]. Zinc transport out via antiport, encoded by CVAR_RS09355.
- ATP [cytosol] + Water [cytosol] + Zinc [extracellular space] => ADP [cytosol] + proton [cytosol] + hydrogenphosphate [cytosol] + Zinc [cytosol]. zinc transport via ABC system (EC 3.6.3.5), encoded by (CVAR_RS02765 or CVAR_RS03560 or CVAR_RS03555) and (CVAR_RS02775 or CVAR_RS03565) and (CVAR_RS02770 or CVAR_RS03550).

Subsystem: Transport